fatty acid beta-oxidation VI (peroxisome) in Enterococcus faecalis
Subsystem of KB1 (AGStecher/OMM12-Resource), a genome-scale metabolic model of Enterococcus faecalis. It holds 19 reactions and 1 gene.

reaction | equation | compartment | EC | gene rule | PMID
rxn00598_c0: Succinyl-CoA:acetyl-CoA C-acyltransferase | CoA + 3-Oxoadipyl-CoA -> Acetyl-CoA + Succinyl-CoA | cytosol | 2.3.1.9, 2.3.1.16 | QQR12065_1 | -
rxn00676_c0: acetyl-CoA:propanoyl-CoA 2-C-acetyltransferase | Acetyl-CoA + Propionyl-CoA <-> CoA + 2-Methylacetoacetyl-CoA | cytosol | 2.3.1.9, 2.3.1.16 | QQR12065_1 | -
rxn00874_c0: butanoyl-CoA:acetyl-CoA C-butanoyltransferase | Acetyl-CoA + Butyryl-CoA <-> CoA + 3-Oxohexanoyl-CoA | cytosol | 2.3.1.9, 2.3.1.16 | QQR12065_1 | -
rxn02680_c0: Octanoyl-CoA:acetyl-CoA C-acyltransferase | Acetyl-CoA + Octanoyl-CoA <-> CoA + 3-Oxodecanoyl-CoA | cytosol | 2.3.1.9, 2.3.1.16 | QQR12065_1 | -
rxn02804_c0: myristoyl-CoA:acetylCoA C-myristoyltransferase | Acetyl-CoA + Myristoyl-CoA <-> CoA + 3-Oxopalmitoyl-CoA | cytosol | 2.3.1.9, 2.3.1.16 | QQR12065_1 | -
rxn03243_c0: Decanoyl-CoA:acetyl-CoA C-acyltransferase | Acetyl-CoA + Decanoyl-CoA <-> CoA + 3-Oxododecanoyl-CoA | cytosol | 2.3.1.9, 2.3.1.16 | QQR12065_1 | -
rxn03248_c0: Hexanoyl-CoA:acetyl-CoA C-acyltransferase | Acetyl-CoA + Hexanoyl-CoA <-> CoA + 3-Oxooctanoyl-CoA | cytosol | 2.3.1.9, 2.3.1.16 | QQR12065_1 | -
rxn03796_c0: rxn03796 | CoA + Benzoyl acetyl-CoA <-> H+ + Acetyl-CoA + Benzoyl-CoA | cytosol | 2.3.1.9, 2.3.1.16 | QQR12065_1 | -
rxn05831_c0: Acyl-CoA:acetyl-CoA C-acyltransferase | Acetyl-CoA + Acyl-CoA <-> CoA + 3-Oxoacyl-CoA | cytosol | 2.3.1.9, 2.3.1.16 | QQR12065_1 | -
rxn06510_c0: Lauroyl-CoA:acetyl-CoA C-acyltransferase | Acetyl-CoA + Lauroyl-CoA <-> CoA + 3-Oxotetradecanoyl-CoA | cytosol | 2.3.1.9, 2.3.1.16 | QQR12065_1 | -
rxn07681_c0: rxn07681 | Acetyl-CoA + OPC6-CoA <-> CoA + 3-Oxo-OPC8-CoA | cytosol | 2.3.1.9, 2.3.1.16 | QQR12065_1 | -
rxn07685_c0: rxn07685 | Acetyl-CoA + OPC4-CoA <-> CoA + 3-Oxo-OPC6-CoA | cytosol | 2.3.1.9, 2.3.1.16 | QQR12065_1 | -
rxn07689_c0: rxn07689 | Acetyl-CoA + (+)-7-Isojasmonic acid CoA <-> CoA + 3-Oxo-OPC4-CoA | cytosol | 2.3.1.9, 2.3.1.16 | QQR12065_1 | -
rxn07727_c0: rxn07727 | Acetyl-CoA + (4Z,7Z,10Z,13Z,16Z,19Z)-Docosahexaenoyl-CoA <-> CoA + (6Z,9Z,12Z,15Z,18Z,21Z)-3-Oxotetracosahexa-6,9,12,15,18,21-enoyl-CoA | cytosol | 2.3.1.9, 2.3.1.16 | QQR12065_1 | -
rxn07743_c0: rxn07743 | Acetyl-CoA + (4Z,7Z,10Z,13Z,16Z)-Docosapentaenoyl-CoA <-> CoA + (6Z,9Z,12Z,15Z,18Z)-3-Oxotetracosapenta-6,9,12,15,18-enoyl-CoA | cytosol | 2.3.1.9, 2.3.1.16 | QQR12065_1 | -
rxn07880_c0: 7-methyl-3-oxo-6-octenoyl-CoA:acetyl-CoA C-acyltransferase | CoA + 7-Methyl-3-oxo-6-octenoyl-CoA <-> Acetyl-CoA + 5-Methylhex-4-enoyl-CoA | cytosol | 2.3.1.9, 2.3.1.16 | QQR12065_1 | -
rxn07884_c0: 3-methylcrotonyl-CoA:acetyl-CoA C-acyltransferase | CoA + 5-Methyl-3-oxo-4-hexenoyl-CoA <-> H+ + Acetyl-CoA + Dimethylacryloyl-CoA | cytosol | 2.3.1.9, 2.3.1.16 | QQR12065_1 | -
rxn03288_c0: acetyl-CoA C-acyltransferase, putative / 3-ketoacyl-CoA thiolase, putative | CoA + 3alpha,7alpha-Dihydroxy-5beta-24-oxocholestanoyl-CoA -> Propionyl-CoA + Chenodeoxyglycocholoyl-CoA | cytosol | 2.3.1.9, 2.3.1.16 | QQR12065_1 | -
rxn08767_c0: 3-ketoacyl-CoA thiolase | CoA + 3-Oxostearoyl-CoA -> H+ + Acetyl-CoA + Palmitoyl-CoA | cytosol | 2.3.1.9, 2.3.1.16 | QQR12065_1 | -